Microbial metabolism in diverse environments - Alkalilimnicola ehrlichii (part 1 of 2)
KEGG pathway aeh01120
Organism: Alkalilimnicola ehrlichii (Prokaryotes > Bacteria > other Gammaproteobacteria > Alkalilimnicola)
Derived from the reference map by orthology, which does not show that the pathway is active here.
Class: Pathway map

Reductive pentose phosphate cycle (Calvin cycle) (module M00165, complete in this genome)
Step 1: CO2 + D-Ribulose 1,5-bisphosphate <=> 3-Phospho-D-glycerate. D-Ribulose 1,5-bisphosphate + CO2 + H2O <=> 2 3-Phospho-D-glycerate (R00024, EC 4.1.1.39). Catalysed by ribulose-bisphosphate carboxylase large chain: Mlg_2836; ribulose-bisphosphate carboxylase small chain: Mlg_2837.
Step 2: 3-Phospho-D-glycerate <=> 3-Phospho-D-glyceroyl phosphate. ATP + 3-Phospho-D-glycerate <=> ADP + 3-Phospho-D-glyceroyl phosphate (R01512, EC 2.7.2.3). Catalysed by phosphoglycerate kinase: Mlg_2842.
Step 3: 3-Phospho-D-glyceroyl phosphate <=> D-Glyceraldehyde 3-phosphate. D-Glyceraldehyde 3-phosphate + Orthophosphate + NAD+ <=> 3-Phospho-D-glyceroyl phosphate + NADH + H+ (R01061, EC 1.2.1.12). Catalysed by glyceraldehyde 3-phosphate dehydrogenase (phosphorylating): Mlg_1514, Mlg_2260, Mlg_2840.
Step 4: D-Glyceraldehyde 3-phosphate <=> Glycerone phosphate (R01015, EC 5.3.1.1). Catalysed by triosephosphate isomerase (TIM): Mlg_1972.
Step 5: D-Glyceraldehyde 3-phosphate + Glycerone phosphate <=> D-Fructose 1,6-bisphosphate. D-Fructose 1,6-bisphosphate <=> Glycerone phosphate + D-Glyceraldehyde 3-phosphate (R01068, EC 4.1.2.13). Catalysed by fructose-bisphosphate aldolase, class II: Mlg_2844; fructose-bisphosphate aldolase, class I: Mlg_2089.
Step 6: D-Fructose 1,6-bisphosphate <=> D-Fructose 6-phosphate. D-Fructose 1,6-bisphosphate + H2O <=> D-Fructose 6-phosphate + Orthophosphate (R00762, EC 3.1.3.11). Catalysed by fructose-1,6-bisphosphatase I: Mlg_2636.
Step 7: D-Fructose 6-phosphate + D-Glyceraldehyde 3-phosphate <=> D-Erythrose 4-phosphate + D-Xylulose 5-phosphate (R01067, EC 2.2.1.1). Catalysed by transketolase: Mlg_2261, Mlg_2841.
Step 8: D-Erythrose 4-phosphate + Glycerone phosphate <=> Sedoheptulose 1,7-bisphosphate. Sedoheptulose 1,7-bisphosphate <=> Glycerone phosphate + D-Erythrose 4-phosphate (R01829, EC 4.1.2.13). Catalysed by fructose-bisphosphate aldolase, class II: Mlg_2844; fructose-bisphosphate aldolase, class I: Mlg_2089.
Step 9: From the product of step 7: D-Erythrose 4-phosphate + D-Fructose 6-phosphate <=> Sedoheptulose 7-phosphate + D-Glyceraldehyde 3-phosphate. Sedoheptulose 7-phosphate + D-Glyceraldehyde 3-phosphate <=> D-Erythrose 4-phosphate + D-Fructose 6-phosphate (R08575, EC 2.2.1.2). Catalysed by transaldolase: Mlg_0221.
Step 10: From the product of step 8: Sedoheptulose 1,7-bisphosphate <=> Sedoheptulose 7-phosphate. Reaction R01845. No gene is listed for this step.
Step 11: Sedoheptulose 7-phosphate + D-Glyceraldehyde 3-phosphate <=> D-Ribose 5-phosphate + D-Xylulose 5-phosphate (R01641, EC 2.2.1.1). Catalysed by transketolase: Mlg_2261, Mlg_2841.
Step 12: D-Ribose 5-phosphate <=> D-Ribulose 5-phosphate (R01056, EC 5.3.1.6). Catalysed by ribose 5-phosphate isomerase A: Mlg_0086.
Step 13: From the product of step 11: D-Xylulose 5-phosphate <=> D-Ribulose 5-phosphate. D-Ribulose 5-phosphate <=> D-Xylulose 5-phosphate (R01529, EC 5.1.3.1). Catalysed by ribulose-phosphate 3-epimerase: Mlg_2834.
Step 14: D-Ribulose 5-phosphate <=> D-Ribulose 1,5-bisphosphate. ATP + D-Ribulose 5-phosphate <=> ADP + D-Ribulose 1,5-bisphosphate (R01523, EC 2.7.1.19). Catalysed by phosphoribulokinase: Mlg_2833.

Methylcitrate cycle (module M00982, complete in this genome)
Step 1: Oxaloacetate + Propanoyl-CoA <=> 2-Methylcitrate. 2-Methylcitrate + CoA <=> Propanoyl-CoA + Oxaloacetate + H2O (R00931, EC 2.3.3.5). Catalysed by 2-methylcitrate synthase: Mlg_2604.
Step 2: 2-Methylcitrate <=> 2-Methyl-trans-aconitate. 2-Methylcitrate <=> 2-Methyl-trans-aconitate + H2O (R11263, EC 4.2.1.117). Catalysed by 2-methylcitrate dehydratase (2-methyl-trans-aconitate forming): Mlg_2603.
Step 3: 2-Methyl-trans-aconitate <=> (Z)-But-2-ene-1,2,3-tricarboxylate (R11264, EC 5.3.3.-). Catalysed by 2-methylaconitate isomerase: Mlg_2602.
Alternative to steps 2-3: 2-Methylcitrate <=> (Z)-But-2-ene-1,2,3-tricarboxylate. 2-Methylcitrate <=> (Z)-But-2-ene-1,2,3-tricarboxylate + H2O (R04424, EC 4.2.1.79). Catalysed by 2-methylcitrate dehydratase: Mlg_2601.
Step 4: (Z)-But-2-ene-1,2,3-tricarboxylate <=> (2S,3R)-3-Hydroxybutane-1,2,3-tricarboxylate. (2S,3R)-3-Hydroxybutane-1,2,3-tricarboxylate <=> (Z)-But-2-ene-1,2,3-tricarboxylate + H2O (R04425, EC 4.2.1.99). Catalysed by aconitate hydratase 2 / 2-methylisocitrate dehydratase: Mlg_1453; aconitate hydratase A / 2-methylisocitrate dehydratase: Mlg_1454.
Step 5: (2S,3R)-3-Hydroxybutane-1,2,3-tricarboxylate <=> Succinate. (2S,3R)-3-Hydroxybutane-1,2,3-tricarboxylate <=> Pyruvate + Succinate (R00409, EC 4.1.3.30). Catalysed by isocitrate/methylisocitrate lyase: Mlg_2682; methylisocitrate lyase: Mlg_2605.
Step 6: Succinate <=> Fumarate. Quinone + Succinate <=> Hydroquinone + Fumarate (R02164, EC 1.3.5.1). Catalysed by succinate dehydrogenase flavoprotein subunit: Mlg_1334; succinate dehydrogenase iron-sulfur subunit: Mlg_1335; succinate dehydrogenase cytochrome b subunit: Mlg_1332; succinate dehydrogenase membrane anchor subunit: Mlg_1333.
Step 7: Fumarate <=> (S)-Malate. (S)-Malate <=> Fumarate + H2O (R01082, EC 4.2.1.2). Catalysed by fumarate hydratase, class I: Mlg_2412; fumarate hydratase, class II: Mlg_1359.
Step 8: (S)-Malate <=> Oxaloacetate. (S)-Malate + NAD+ <=> Oxaloacetate + NADH + H+ (R00342, EC 1.1.1.37). Catalysed by malate dehydrogenase: Mlg_0487.

Ectoine biosynthesis, aspartate => ectoine (module M00033, complete in this genome)
Step 1: L-Aspartate <=> 4-Phospho-L-aspartate. ATP + L-Aspartate <=> ADP + 4-Phospho-L-aspartate (R00480, EC 2.7.2.4). Catalysed by aspartate kinase: Mlg_1480.
Step 2: 4-Phospho-L-aspartate <=> L-Aspartate 4-semialdehyde. L-Aspartate 4-semialdehyde + Orthophosphate + NADP+ <=> 4-Phospho-L-aspartate + NADPH + H+ (R02291, EC 1.2.1.11). Catalysed by aspartate-semialdehyde dehydrogenase: Mlg_1231.
Step 3: L-Aspartate 4-semialdehyde <=> L-2,4-Diaminobutanoate. L-Glutamate + L-Aspartate 4-semialdehyde <=> 2-Oxoglutarate + L-2,4-Diaminobutanoate (R06977, EC 2.6.1.76). Catalysed by diaminobutyrate-2-oxoglutarate transaminase: Mlg_1191.
Step 4: L-2,4-Diaminobutanoate <=> N(gamma)-Acetyldiaminobutyrate. L-2,4-Diaminobutanoate + Acetyl-CoA <=> N(gamma)-Acetyldiaminobutyrate + CoA (R06978, EC 2.3.1.178). Catalysed by L-2,4-diaminobutyric acid acetyltransferase: Mlg_1192.
Step 5: N(gamma)-Acetyldiaminobutyrate <=> Ectoine. N(gamma)-Acetyldiaminobutyrate <=> H2O + Ectoine (R06979, EC 4.2.1.108). Catalysed by L-ectoine synthase: Mlg_1190.

Assimilatory sulfate reduction, sulfate => H2S (module M00176, complete in this genome)
Step 1: Sulfate <=> Adenylyl sulfate. ATP + Sulfate <=> Diphosphate + Adenylyl sulfate (R00529, EC 2.7.7.4). Catalysed by bifunctional enzyme CysN/CysC: Mlg_2345; sulfate adenylyltransferase subunit 1: Mlg_1260; sulfate adenylyltransferase subunit 2: Mlg_1261, Mlg_2344.
Step 2: Adenylyl sulfate <=> 3'-Phosphoadenylyl sulfate. ATP + Adenylyl sulfate <=> ADP + 3'-Phosphoadenylyl sulfate (R00509, EC 2.7.1.25). Catalysed by bifunctional enzyme CysN/CysC: Mlg_2345.
Step 3: 3'-Phosphoadenylyl sulfate <=> Sulfite. Thioredoxin + 3'-Phosphoadenylyl sulfate <=> Thioredoxin disulfide + Sulfite + Adenosine 3',5'-bisphosphate (R02021, EC 1.8.4.8). Catalysed by phosphoadenosine phosphosulfate reductase: Mlg_1263, Mlg_2114.
Step 4: Sulfite <=> Hydrogen sulfide. Hydrogen sulfide + 3 NADP+ + 3 H2O <=> Sulfite + 3 NADPH + 3 H+ (R00858, EC 1.8.1.2). Catalysed by sulfite reductase (NADPH) flavoprotein alpha-component: Mlg_1892; sulfite reductase (NADPH) hemoprotein beta-component: Mlg_1264.

Assimilatory nitrate reduction, nitrate => ammonia (module M00531, complete in this genome)
Step 1: Nitrate <=> Nitrite. Nitrite + Acceptor + H2O <=> Nitrate + Reduced acceptor (R00798, EC 1.7.99.-). Catalysed by nitrate reductase / nitrite oxidoreductase, alpha subunit: Mlg_1003; nitrate reductase / nitrite oxidoreductase, beta subunit: Mlg_1002; assimilatory nitrate reductase catalytic subunit: Mlg_1702; nitrate reductase gamma subunit: Mlg_1000.
Step 2: Nitrite <=> Ammonia. Ammonia + 3 NAD+ + 2 H2O <=> Nitrite + 3 NADH + 3 H+ (R00787, EC 1.7.1.4). Catalysed by nitrite reductase [NAD(P)H] small subunit: Mlg_1701; nitrite reductase [NAD(P)H] large subunit: Mlg_1700. Alternatively: Ammonia + 3 NADP+ + 2 H2O <=> Nitrite + 3 NADPH + 3 H+ (R00789, EC 1.7.1.4). Catalysed by nitrite reductase [NAD(P)H] small subunit: Mlg_1701; nitrite reductase [NAD(P)H] large subunit: Mlg_1700.

Phosphate acetyltransferase-acetate kinase pathway, acetyl-CoA => acetate (module M00579, complete in this genome)
Step 1: Acetyl-CoA <=> Acetyl phosphate. Acetyl-CoA + Orthophosphate <=> CoA + Acetyl phosphate (R00230, EC 2.3.1.8). Catalysed by phosphate acetyltransferase: Mlg_2378.
Step 2: Acetyl phosphate <=> Acetate. ATP + Acetate <=> ADP + Acetyl phosphate (R00315, EC 2.7.2.1). Catalysed by acetate kinase: Mlg_2377.

Reductive citrate cycle (Arnon-Buchanan cycle) (module M00173, partly present)
Step 1: Acetyl-CoA <=> Pyruvate. 2 Reduced ferredoxin + Acetyl-CoA + CO2 + 2 H+ <=> 2 Oxidized ferredoxin + Pyruvate + CoA (R01196, EC 1.2.7.11). Catalysed by 2-oxoglutarate/2-oxoacid ferredoxin oxidoreductase subunit alpha: Mlg_0697, Mlg_0788; 2-oxoglutarate/2-oxoacid ferredoxin oxidoreductase subunit beta: Mlg_0696, Mlg_0787.
Step 2: Pyruvate <=> Phosphoenolpyruvate. ATP + Pyruvate + H2O <=> AMP + Phosphoenolpyruvate + Orthophosphate (R00199, EC 2.7.9.2). Catalysed by pyruvate, water dikinase: Mlg_1890.
Step 3: Phosphoenolpyruvate <=> Oxaloacetate. Orthophosphate + Oxaloacetate <=> H2O + Phosphoenolpyruvate + CO2 (R00345, EC 4.1.1.31). Catalysed by phosphoenolpyruvate carboxylase: Mlg_0261.
Step 4: Oxaloacetate <=> (S)-Malate. Reaction R00342 (Mlg_0487), as in step 8 of module M00982.
Step 5: (S)-Malate <=> Fumarate. Reaction R01082 (Mlg_2412, Mlg_1359), as in step 7 of module M00982.
Step 6: Fumarate <=> Succinate. Reaction R02164 (Mlg_1334, Mlg_1335, Mlg_1332, Mlg_1333), as in step 6 of module M00982.
Step 7: Succinate <=> Succinyl-CoA. ATP + Succinate + CoA <=> ADP + Orthophosphate + Succinyl-CoA (R00405, EC 6.2.1.5). Catalysed by succinyl-CoA synthetase alpha subunit: Mlg_2548; succinyl-CoA synthetase beta subunit: Mlg_2547.
Step 8: Succinyl-CoA <=> 2-Oxoglutarate. 2 Reduced ferredoxin + Succinyl-CoA + CO2 + 2 H+ <=> 2 Oxidized ferredoxin + 2-Oxoglutarate + CoA (R01197, EC 1.2.7.11, 1.2.7.3). Catalysed by 2-oxoglutarate/2-oxoacid ferredoxin oxidoreductase subunit alpha: Mlg_0697, Mlg_0788; 2-oxoglutarate/2-oxoacid ferredoxin oxidoreductase subunit beta: Mlg_0696, Mlg_0787.
Step 9: 2-Oxoglutarate <=> Isocitrate. Isocitrate + NADP+ <=> 2-Oxoglutarate + CO2 + NADPH + H+ (R00267, EC 1.1.1.42). Catalysed by isocitrate dehydrogenase: Mlg_0262, Mlg_1121.
Step 10: Isocitrate <=> cis-Aconitate. Isocitrate <=> cis-Aconitate + H2O (R01900, EC 4.2.1.3). Catalysed by aconitate hydratase: Mlg_1454; aconitate hydratase 2 / 2-methylisocitrate dehydratase: Mlg_1453.
Step 11: cis-Aconitate <=> Citrate. Citrate <=> cis-Aconitate + H2O (R01325, EC 4.2.1.3). Catalysed by aconitate hydratase: Mlg_1454; aconitate hydratase 2 / 2-methylisocitrate dehydratase: Mlg_1453.
Step 12: Citrate <=> (3S)-Citryl-CoA. Reaction R01322. No gene is listed for this step.
Step 13: (3S)-Citryl-CoA <=> Oxaloacetate + Acetyl-CoA. Reaction R00354. No gene is listed for this step.

Catechol meta-cleavage, catechol => acetyl-CoA / 4-methylcatechol => propanoyl-CoA (module M00569, partly present)
Step 1: Catechol <=> 2-Hydroxymuconate semialdehyde. Reaction R00816. No gene is listed for this step.
Step 2: 2-Hydroxymuconate semialdehyde <=> 2-Hydroxymuconate. Reaction R02762. No gene is listed for this step.
Step 3: 2-Hydroxymuconate <=> gamma-Oxalocrotonate. Reaction R03966. No gene is listed for this step.
Step 4: gamma-Oxalocrotonate <=> 2-Hydroxy-2,4-pentadienoate. Reaction R02602. No gene is listed for this step.
Alternative to steps 2-4: 2-Hydroxymuconate semialdehyde <=> 2-Hydroxy-2,4-pentadienoate. 2-Hydroxy-2,4-pentadienoate + Formate <=> 2-Hydroxymuconate semialdehyde + H2O (R02604, EC 3.7.1.9). Catalysed by 2-hydroxymuconate-semialdehyde hydrolase: Mlg_2456.
Step 5: 2-Hydroxy-2,4-pentadienoate <=> 4-Hydroxy-2-oxopentanoate. 2-Hydroxy-2,4-pentadienoate + H2O <=> 4-Hydroxy-2-oxopentanoate (R02601, EC 4.2.1.80). Catalysed by 2-oxopent-4-enoate/cis-2-oxohex-4-enoate hydratase: Mlg_2460.
Step 6: 4-Hydroxy-2-oxopentanoate <=> Pyruvate + Acetaldehyde. Acetaldehyde + Pyruvate <=> 4-Hydroxy-2-oxopentanoate (R00750, EC 4.1.3.39). Catalysed by 4-hydroxy-2-oxovalerate/4-hydroxy-2-oxohexanoate aldolase: Mlg_2462.
Step 7: Acetaldehyde <=> Acetyl-CoA. Acetaldehyde + CoA + NAD+ <=> Acetyl-CoA + NADH + H+ (R00228, EC 1.2.1.10). Catalysed by acetaldehyde/propanal dehydrogenase: Mlg_2461.
Step 8: New starting compound: 4-Methylcatechol <=> 2-Hydroxy-5-methyl-cis,cis-muconic semialdehyde. Reaction R05295. No gene is listed for this step.
Step 9: 2-Hydroxy-5-methyl-cis,cis-muconic semialdehyde <=> 2-Hydroxy-5-methyl-cis,cis-muconate. Reaction R05353. No gene is listed for this step.
Step 10: 2-Hydroxy-5-methyl-cis,cis-muconate <=> 2-Oxo-5-methyl-cis-muconate. Reaction R05389. No gene is listed for this step.
Step 11: 2-Oxo-5-methyl-cis-muconate <=> 2-Hydroxy-cis-hex-2,4-dienoate. Reaction R05374. No gene is listed for this step.
Alternative to steps 9-11: 2-Hydroxy-5-methyl-cis,cis-muconic semialdehyde <=> 2-Hydroxy-cis-hex-2,4-dienoate. 2-Hydroxy-5-methyl-cis,cis-muconic semialdehyde + H2O <=> Formate + 2-Hydroxy-cis-hex-2,4-dienoate (R05865, EC 3.7.1.9). Catalysed by 2-hydroxymuconate-semialdehyde hydrolase: Mlg_2456.
Step 12: 2-Hydroxy-cis-hex-2,4-dienoate <=> 4-Hydroxy-2-oxohexanoic acid. 2-Hydroxy-cis-hex-2,4-dienoate + H2O <=> 4-Hydroxy-2-oxohexanoic acid (R05864, EC 4.2.1.132). Catalysed by 2-oxopent-4-enoate/cis-2-oxohex-4-enoate hydratase: Mlg_2460.
Step 13: 4-Hydroxy-2-oxohexanoic acid <=> Pyruvate + Propanal. Propanal + Pyruvate <=> 4-Hydroxy-2-oxohexanoic acid (R05298, EC 4.1.3.43). Catalysed by 4-hydroxy-2-oxovalerate/4-hydroxy-2-oxohexanoate aldolase: Mlg_2462.
Step 14: Propanal <=> Propanoyl-CoA. Propanal + NAD+ + CoA <=> Propanoyl-CoA + NADH + H+ (R09097, EC 1.2.1.87). Catalysed by acetaldehyde/propanal dehydrogenase: Mlg_2461.

Pentose phosphate pathway (Pentose phosphate cycle) (module M00004, partly present)
Step 1: beta-D-Glucose 6-phosphate <=> D-Glucono-1,5-lactone 6-phosphate. Reaction R02736 or R10907. No gene is listed for this step.
Step 2: D-Glucono-1,5-lactone 6-phosphate <=> 6-Phospho-D-gluconate. Reaction R02035. No gene is listed for this step.
Step 3: 6-Phospho-D-gluconate <=> D-Ribulose 5-phosphate. Reaction R01528 or R10221. No gene is listed for this step.
Step 4: D-Ribulose 5-phosphate <=> D-Xylulose 5-phosphate. Reaction R01529 (Mlg_2834), as in step 13 of module M00165.
Step 5: From the product of step 3: D-Ribulose 5-phosphate <=> D-Ribose 5-phosphate. Reaction R01056 (Mlg_0086), as in step 12 of module M00165.
Step 6: D-Ribose 5-phosphate + D-Xylulose 5-phosphate <=> Sedoheptulose 7-phosphate + D-Glyceraldehyde 3-phosphate. Reaction R01641 (Mlg_2261, Mlg_2841), as in step 11 of module M00165.
Step 7: Sedoheptulose 7-phosphate + D-Glyceraldehyde 3-phosphate <=> D-Erythrose 4-phosphate + D-Fructose 6-phosphate. Reaction R08575 (Mlg_0221), as in step 9 of module M00165.
Step 8: D-Erythrose 4-phosphate + D-Xylulose 5-phosphate <=> D-Fructose 6-phosphate + D-Glyceraldehyde 3-phosphate. Reaction R01067 (Mlg_2261, Mlg_2841), as in step 7 of module M00165.
Step 9: D-Fructose 6-phosphate <=> alpha-D-Glucose 6-phosphate. alpha-D-Glucose 6-phosphate <=> D-Fructose 6-phosphate (R13199, EC 5.3.1.9). Catalysed by glucose-6-phosphate isomerase: Mlg_0290.
Step 10: alpha-D-Glucose 6-phosphate <=> beta-D-Glucose 6-phosphate (R02739, EC 5.3.1.9). Catalysed by glucose-6-phosphate isomerase: Mlg_0290.

Formaldehyde assimilation, serine pathway (module M00346, partly present)
Step 1: Glycine <=> L-Serine. 5,10-Methylenetetrahydrofolate + Glycine + H2O <=> Tetrahydrofolate + L-Serine (R00945, EC 2.1.2.1). Catalysed by glycine hydroxymethyltransferase: Mlg_0373.
Step 2: L-Serine <=> Hydroxypyruvate. Reaction R00588. No gene is listed for this step.
Step 3: Hydroxypyruvate <=> D-Glycerate. D-Glycerate + NAD+ <=> Hydroxypyruvate + NADH + H+ (R01388, EC 1.1.1.29). Catalysed by glycerate dehydrogenase: Mlg_1400.
Step 4: D-Glycerate <=> 2-Phospho-D-glycerate. D-Glycerate + ATP <=> 2-Phospho-D-glycerate + ADP (R08572, EC 2.7.1.165). Catalysed by glycerate 2-kinase: Mlg_1319.
Step 5: 2-Phospho-D-glycerate <=> Phosphoenolpyruvate. 2-Phospho-D-glycerate <=> Phosphoenolpyruvate + H2O (R00658, EC 4.2.1.11). Catalysed by enolase 1/2/3: Mlg_1839.
Step 6: Phosphoenolpyruvate <=> Oxaloacetate. Reaction R00345 (Mlg_0261), as in step 3 of module M00173.
Step 7: Oxaloacetate <=> (S)-Malate. Reaction R00342 (Mlg_0487), as in step 8 of module M00982.
Step 8: (S)-Malate <=> L-Malyl-CoA. Reaction R01256. No gene is listed for this step.
Step 9: L-Malyl-CoA <=> Glyoxylate. Reaction R00473. No gene is listed for this step.
Step 10: Glyoxylate <=> Glycine. Reaction R00588. No gene is listed for this step.

Denitrification, nitrate => nitrogen (module M00529, partly present)
Step 1: Nitrate <=> Nitrite. Reaction R00798 (Mlg_1003, Mlg_1002, Mlg_1702, Mlg_1000), as in step 1 of module M00531.
Step 2: Nitrite <=> Nitric oxide. Reaction R00783 or R00785. No gene is listed for this step.
Step 3: Nitric oxide <=> Nitrous oxide. 2 Nitric oxide + 2 Ferrocytochrome c + 2 H+ <=> Nitrous oxide + 2 Ferricytochrome c + H2O (R00294, EC 1.7.2.5). Catalysed by nitric oxide reductase subunit C: Mlg_2117; nitric oxide reductase subunit B: Mlg_2118.
Step 4: Nitrous oxide <=> Nitrogen. Nitrogen + 2 Ferricytochrome c + H2O <=> Nitrous oxide + 2 Ferrocytochrome c + 2 H+ (R02804, EC 1.7.2.4). Catalysed by nitrous-oxide reductase: Mlg_1074.

Dissimilatory sulfate reduction, sulfate => H2S (module M00596, partly present)
Step 1: Sulfate <=> Adenylyl sulfate. Reaction R00529 (Mlg_2345, Mlg_1260, Mlg_1261, Mlg_2344), as in step 1 of module M00176.
Step 2: Adenylyl sulfate <=> Sulfite. Reaction R08553. No gene is listed for this step.
Step 3: Sulfite <=> Protein-trisulfide. Protein-trisulfide + NAD+ + 3 H2O <=> Protein dithiol + Sulfite + NADH + H+ (R00861, EC 1.8.1.22). Catalysed by dissimilatory sulfite reductase alpha subunit: Mlg_1653; dissimilatory sulfite reductase beta subunit: Mlg_1654; dissimilatory sulfite reductase flavoprotein subunit: Mlg_1661.
Step 4: Protein-trisulfide <=> Hydrogen sulfide. Hydrogen sulfide + Protein dithiol + 2 p-Benzoquinone <=> Protein-trisulfide + 2 Hydroquinone (R13227, EC 1.8.5.10). Catalysed by [DsrC]-trisulfide reductase subunit M: Mlg_1659; [DsrC]-trisulfide reductase subunit K: Mlg_1660; [DsrC]-trisulfide reductase subunit O: Mlg_1663; [DsrC]-trisulfide reductase subunit P: Mlg_1664.

Further reactions
Acetyl-CoA <=> Malonyl-CoA. ATP + Acetyl-CoA + HCO3- <=> ADP + Orthophosphate + Malonyl-CoA (R00742, EC 6.4.1.2). Catalysed by acetyl-CoA carboxylase, biotin carboxylase subunit: Mlg_0026; acetyl-CoA carboxylase carboxyl transferase subunit alpha: Mlg_1843; acetyl-CoA carboxylase carboxyl transferase subunit beta: Mlg_1238; acetyl-CoA carboxylase biotin carboxyl carrier protein: Mlg_0025.
3-Hydroxypropionyl-CoA <=> Propenoyl-CoA. 3-Hydroxypropionyl-CoA <=> Propenoyl-CoA + H2O (R03045, EC 4.2.1.17). Catalysed by 3-hydroxyacyl-CoA dehydrogenase / enoyl-CoA hydratase / 3-hydroxybutyryl-CoA epimerase: Mlg_2111.
Propenoyl-CoA <=> Propanoyl-CoA. Propanoyl-CoA + NADP+ <=> Propenoyl-CoA + NADPH + H+ (R00919, EC 1.3.1.-). Catalysed by acrylyl-CoA reductase (NADPH): Mlg_0065, Mlg_2606.
Crotonoyl-CoA <=> (S)-3-Hydroxybutanoyl-CoA. (S)-3-Hydroxybutanoyl-CoA <=> Crotonoyl-CoA + H2O (R03026, EC 4.2.1.17). Catalysed by 3-hydroxyacyl-CoA dehydrogenase / enoyl-CoA hydratase / 3-hydroxybutyryl-CoA epimerase: Mlg_2111.
(S)-3-Hydroxybutanoyl-CoA <=> Acetoacetyl-CoA. (S)-3-Hydroxybutanoyl-CoA + NAD+ <=> Acetoacetyl-CoA + NADH + H+ (R01975, EC 1.1.1.35). Catalysed by 3-hydroxyacyl-CoA dehydrogenase / enoyl-CoA hydratase / 3-hydroxybutyryl-CoA epimerase: Mlg_2111; 3-hydroxyacyl-CoA dehydrogenase: Mlg_2126.
Acetoacetyl-CoA <=> Acetyl-CoA. 2 Acetyl-CoA <=> CoA + Acetoacetyl-CoA (R00238, EC 2.3.1.16, 2.3.1.9). Catalysed by acetyl-CoA C-acetyltransferase: Mlg_0688, Mlg_2706; acetyl-CoA acyltransferase: Mlg_2110, Mlg_2125.
Acetoacetyl-CoA <=> (R)-3-Hydroxybutanoyl-CoA. (R)-3-Hydroxybutanoyl-CoA + NADP+ <=> Acetoacetyl-CoA + NADPH + H+ (R01977, EC 1.1.1.36). Catalysed by acetoacetyl-CoA reductase: Mlg_0994, Mlg_2486.
(R)-3-Hydroxybutanoyl-CoA <=> Crotonoyl-CoA. (R)-3-Hydroxybutanoyl-CoA <=> Crotonoyl-CoA + H2O (R03027, EC 4.2.1.55). Catalysed by 3-hydroxybutyryl-CoA dehydratase: Mlg_2811.
Oxaloacetate + Acetyl-CoA <=> Citrate. Citrate + CoA <=> Acetyl-CoA + H2O + Oxaloacetate (R00351, EC 2.3.3.1, 2.3.3.5). Catalysed by citrate synthase: Mlg_2752; 2-methylcitrate synthase: Mlg_2604.
Isocitrate <=> Oxalosuccinate. Isocitrate + NADP+ <=> Oxalosuccinate + NADPH + H+ (R01899, EC 1.1.1.42). Catalysed by isocitrate dehydrogenase: Mlg_0262, Mlg_1121.
Oxalosuccinate <=> 2-Oxoglutarate. Oxalosuccinate <=> 2-Oxoglutarate + CO2 (R00268, EC 1.1.1.42). Catalysed by isocitrate dehydrogenase: Mlg_0262, Mlg_1121.
2-Oxoglutarate <=> L-Glutamate. L-Glutamate + NADP+ + H2O <=> 2-Oxoglutarate + Ammonia + NADPH + H+ (R00248, EC 1.4.1.13, 1.4.1.4). Catalysed by glutamate dehydrogenase (NADP+): Mlg_2123; glutamate synthase (NADPH) large chain: Mlg_2763; glutamate synthase (NADPH) small chain: Mlg_2764.
5-Oxopentanoate <=> Glutarate. 5-Oxopentanoate + NAD+ + H2O <=> Glutarate + NADH + H+ (R02401, EC 1.2.1.20). Catalysed by succinate-semialdehyde dehydrogenase / glutarate-semialdehyde dehydrogenase: Mlg_0875.
5-Carboxy-2-pentenoyl-CoA <=> (3S)-3-Hydroxyadipyl-CoA. 5-Carboxy-2-pentenoyl-CoA + H2O <=> (3S)-3-Hydroxyadipyl-CoA (R06942, EC 4.2.1.17). Catalysed by 3-hydroxyacyl-CoA dehydrogenase / enoyl-CoA hydratase / 3-hydroxybutyryl-CoA epimerase: Mlg_2111.
(3S)-3-Hydroxyadipyl-CoA <=> 3-Oxoadipyl-CoA. (3S)-3-Hydroxyadipyl-CoA + NAD+ <=> 3-Oxoadipyl-CoA + NADH + H+ (R06941, EC 1.1.1.35). Catalysed by 3-hydroxyacyl-CoA dehydrogenase / enoyl-CoA hydratase / 3-hydroxybutyryl-CoA epimerase: Mlg_2111.
3-Oxoadipyl-CoA <=> Succinyl-CoA. Succinyl-CoA + Acetyl-CoA <=> CoA + 3-Oxoadipyl-CoA (R00829, EC 2.3.1.16). Catalysed by acetyl-CoA acyltransferase: Mlg_2110, Mlg_2125.
Acetate <=> Acetyl-CoA. ATP + Acetate + CoA <=> AMP + Diphosphate + Acetyl-CoA (R00235, EC 6.2.1.1). Catalysed by acetyl-CoA synthetase: Mlg_0673, Mlg_2597, Mlg_2650.
10-Formyltetrahydrofolate <=> 5,10-Methenyltetrahydrofolate. 5,10-Methenyltetrahydrofolate + H2O <=> 10-Formyltetrahydrofolate + H+ (R01655, EC 3.5.4.9). Catalysed by methylenetetrahydrofolate dehydrogenase (NADP+) / methenyltetrahydrofolate cyclohydrolase: Mlg_0591.
5,10-Methenyltetrahydrofolate <=> 5,10-Methylenetetrahydrofolate. 5,10-Methylenetetrahydrofolate + NADP+ <=> 5,10-Methenyltetrahydrofolate + NADPH (R01220, EC 1.5.1.5). Catalysed by methylenetetrahydrofolate dehydrogenase (NADP+) / methenyltetrahydrofolate cyclohydrolase: Mlg_0591.
5,10-Methylenetetrahydrofolate <=> 5-Methyltetrahydrofolate. 5-Methyltetrahydrofolate + NAD+ <=> 5,10-Methylenetetrahydrofolate + NADH + H+ (R07168, EC 1.5.1.54). Catalysed by methylenetetrahydrofolate reductase (NADH): Mlg_2264.
(2R)-3-Sulfolactate <=> 3-Sulfopyruvate. (2R)-3-Sulfolactate + NAD+ <=> 3-Sulfopyruvate + NADH + H+ (R07136, EC 1.1.1.37). Catalysed by malate dehydrogenase: Mlg_0487.
D-Glyceraldehyde <=> D-Glycerate. D-Glyceraldehyde + H2O + Oxidized ferredoxin <=> D-Glycerate + H+ + Reduced ferredoxin (R08571, EC 1.2.7.5). Catalysed by aldehyde:ferredoxin oxidoreductase: Mlg_1297.
Oxaloacetate <=> Phosphoenolpyruvate. ATP + Oxaloacetate <=> ADP + Phosphoenolpyruvate + CO2 (R00341, EC 4.1.1.49). Catalysed by phosphoenolpyruvate carboxykinase (ATP): Mlg_2591.
